Bile acid metabolism in Klebsiella pneumoniae subsp pneumoniae KPNIH20
Subsystem of AGORA2 Klebsiella pneumoniae subsp pneumoniae KPNIH20, a genome-scale metabolic model of Klebsiella pneumoniae subsp pneumoniae KPNIH20, version 2.01. It holds 3 reactions and 3 genes.
Reactions are grouped by the subsystem they have in other AGORA2 strains.

1. Glycodeoxycholate hydrolysis by bile salt hydrolase (EC 3.5.1.24), periplasmatic
   Glycodeoxycholic Acid + Water → deoxycholic acid + Glycine + proton  (periplasm)

2. rxn03289
   3alpha,7alpha,12alpha,24-Tetrahydroxy-5beta-cholestanoyl-CoA + Nicotinamide adenine dinucleotide ⇌ 3alpha,7alpha,12alpha-trihydroxy-24-oxo-5beta-cholestan-26-oyl-CoA(4-) + proton + Nicotinamide adenine dinucleotide - reduced  (cytoplasm)
   Genes: WP_071526697.1 or KPNIH20_RS06115 or KPNIH20_RS07325

3. Taurodeoxycholate hydrolysis by bile salt hydrolase (EC 3.5.1.24), periplasmatic
   Water + Taurodeoxycholic acid → deoxycholic acid + Taurine  (periplasm)